Citrate cycle (TCA cycle) in Metallosphaera cuprina (strain Ar-4)
Subsystem of Path2Models BMID000000141312, a genome-scale metabolic model of Metallosphaera cuprina (strain Ar-4). It holds 26 reactions and 47 genes.
The model assigns no subsystems; reactions are grouped by the KEGG pathway of their KEGG reaction, so a group may be only a fragment of its pathway. Arrows are two-way because the pipeline did not curate directions.

reaction | equation | compartment | EC | gene rule | PMID
oxalosuccinate carboxy-lyase (2-oxoglutarate-forming) | H(+) + oxalatosuccinate(3-) <=> CO(2) + 2-oxoglutarate | intracellular | 1.1.1.41, 1.1.1.42, 4.1.1.- | MCUP_RS06665 [Mcup_1421] or MetaCyc_GHTI_1445_MONOMER | -
2-oxoglutarate:ferredoxin oxidoreductase (decarboxylating) | 2 H(+) + CO(2) + 2 reduced ferredoxin + succinyl-CoA(5-) <=> CoA + 2 oxidized ferredoxin + 2-oxoglutarate | intracellular | 1.2.7.3 | MCUP_RS07375 [Mcup_1569] or MCUP_RS07380 [Mcup_1570] or MCUP_RS01420 [Mcup_0278] or MCUP_RS01610 [Mcup_0313] or MCUP_RS03500 [Mcup_0680] or MCUP_RS05455 [Mcup_1163] | -
Isocitrate:NAD+ oxidoreductase (decarboxylating) | NAD(+) + isocitrate(3-) <=> NADH(2-) + CO(2) + 2-oxoglutarate | intracellular | 1.1.1.286, 1.1.1.41 | MCUP_RS06665 [Mcup_1421] | -
R00621 | 2 H(+) + 2-oxoglutarate + Thiamine diphosphate <=> CO(2) + 3-Carboxy-1-hydroxypropyl-ThPP | intracellular | 1.2.4.2 | MCUP_RS01420 [Mcup_0278] or MCUP_RS01610 [Mcup_0313] or MCUP_RS03500 [Mcup_0680] or MCUP_RS05455 [Mcup_1163] or MCUP_RS07375 [Mcup_1569] or MCUP_RS07380 [Mcup_1570] | -
R03316 | [Dihydrolipoyllysine-residue succinyltransferase] S-succinyldihydrolipoyllysine + Thiamine diphosphate <=> 3-Carboxy-1-hydroxypropyl-ThPP + Enzyme N6-(lipoyl)lysine | intracellular | 1.2.4.2 | MCUP_RS01420 [Mcup_0278] or MCUP_RS01610 [Mcup_0313] or MCUP_RS03500 [Mcup_0680] or MCUP_RS05455 [Mcup_1163] or MCUP_RS07375 [Mcup_1569] or MCUP_RS07380 [Mcup_1570] | -
enzyme N6-(dihydrolipoyl)lysine:NAD+ oxidoreductase | H(+) + NADH(2-) + Enzyme N6-(lipoyl)lysine <=> dihydrolipoylprotein + NAD(+) | intracellular | 1.8.1.4 | MCUP_RS01420 [Mcup_0278] or MCUP_RS01610 [Mcup_0313] or MCUP_RS03500 [Mcup_0680] or MCUP_RS05455 [Mcup_1163] or MCUP_RS07375 [Mcup_1569] or MCUP_RS07380 [Mcup_1570] or MCUP_RS07460 [Mcup_1586] or MCUP_RS07465 [Mcup_1587] or MCUP_RS07470 [Mcup_1588] or MCUP_RS07475 [Mcup_1589] or porB [Mcup_1758] or MCUP_RS08305 [Mcup_1759] or MCUP_RS08310 [Mcup_1760] or MCUP_RS08315 [Mcup_1761] | -
succinyl-CoA:enzyme N6-(dihydrolipoyl)lysine S-succinyltransferase | dihydrolipoylprotein + succinyl-CoA(5-) <=> CoA + [Dihydrolipoyllysine-residue succinyltransferase] S-succinyldihydrolipoyllysine | intracellular | 2.3.1.61 | MCUP_RS01420 [Mcup_0278] or MCUP_RS01610 [Mcup_0313] or MCUP_RS03500 [Mcup_0680] or MCUP_RS05455 [Mcup_1163] or MCUP_RS07375 [Mcup_1569] or MCUP_RS07380 [Mcup_1570] | -
acetyl-CoA:enzyme N6-(dihydrolipoyl)lysine S-acetyltransferase | dihydrolipoylprotein + acetyl-CoA(4-) <=> CoA + [Dihydrolipoyllysine-residue acetyltransferase] S-acetyldihydrolipoyllysine | intracellular | 2.3.1.12 | MCUP_RS01420 [Mcup_0278] or MCUP_RS01610 [Mcup_0313] or MCUP_RS03500 [Mcup_0680] or MCUP_RS05455 [Mcup_1163] or MCUP_RS07460 [Mcup_1586] or MCUP_RS07465 [Mcup_1587] or MCUP_RS07470 [Mcup_1588] or MCUP_RS07475 [Mcup_1589] or porB [Mcup_1758] or MCUP_RS08305 [Mcup_1759] or MCUP_RS08310 [Mcup_1760] or MCUP_RS08315 [Mcup_1761] | -
R03270 | H(+) + [Dihydrolipoyllysine-residue acetyltransferase] S-acetyldihydrolipoyllysine + Thiamine diphosphate <=> 2-Hydroxyethyl-ThPP + Enzyme N6-(lipoyl)lysine | intracellular | 1.2.4.1 | MCUP_RS01420 [Mcup_0278] or MCUP_RS01610 [Mcup_0313] or MCUP_RS03500 [Mcup_0680] or MCUP_RS05455 [Mcup_1163] or MCUP_RS07460 [Mcup_1586] or MCUP_RS07465 [Mcup_1587] or MCUP_RS07470 [Mcup_1588] or MCUP_RS07475 [Mcup_1589] or porB [Mcup_1758] or MCUP_RS08305 [Mcup_1759] or MCUP_RS08310 [Mcup_1760] or MCUP_RS08315 [Mcup_1761] | -
pyruvate:thiamin diphosphate acetaldehydetransferase (decarboxylating) | H(+) + H(+) + pyruvate + Thiamine diphosphate <=> CO(2) + 2-Hydroxyethyl-ThPP | intracellular | 1.2.4.1, 2.2.1.6, 4.1.1.1 | MCUP_RS01820 [Mcup_0355] or MCUP_RS07785 [Mcup_1654] or MCUP_RS01420 [Mcup_0278] or MCUP_RS01610 [Mcup_0313] or MCUP_RS03500 [Mcup_0680] or MCUP_RS05455 [Mcup_1163] or MCUP_RS07460 [Mcup_1586] or MCUP_RS07465 [Mcup_1587] or MCUP_RS07470 [Mcup_1588] or MCUP_RS07475 [Mcup_1589] or porB [Mcup_1758] or MCUP_RS08305 [Mcup_1759] or MCUP_RS08310 [Mcup_1760] or MCUP_RS08315 [Mcup_1761] | -
GTP:oxaloacetate carboxy-lyase (adding GTP;phosphoenolpyruvate-forming) | H(+) + oxaloacetate + GTP <=> CO(2) + GDP(2-) + phosphoenolpyruvate | intracellular | 4.1.1.32 | MCUP_RS03765 [Mcup_0741] or ppcA [Mcup_1246] or MetaCyc_GHTI_765_MONOMER or MetaCyc_GHTI_1270_MONOMER | -
ITP:oxaloacetate carboxy-lyase (adding ITP; phosphoenolpyruvate-forming) | H(+) + CO(2) + phosphoenolpyruvate + IDP <=> ITP(3-) + oxaloacetate | intracellular | 4.1.1.32, 4.1.1.49 | MCUP_RS03765 [Mcup_0741] or ppcA [Mcup_1246] | -
Succinate:CoA ligase (IDP-forming) | H(+) + phosphate + IDP + succinyl-CoA(5-) <=> CoA + succinate(2-) + ITP(3-) | intracellular | 6.2.1.4 | MCUP_RS03350 [Mcup_0650] or sucD [Mcup_0651] | -
Succinate:CoA ligase (ADP-forming) | ADP + phosphate + succinyl-CoA(5-) <=> CoA + succinate(2-) + ATP | intracellular | 6.2.1.4, 6.2.1.5 | MCUP_RS03350 [Mcup_0650] or sucD [Mcup_0651] | -
Succinate:CoA ligase (GDP-forming) | H(+) + CoA + succinate(2-) + GTP <=> GDP(2-) + phosphate + succinyl-CoA(5-) | intracellular | 6.2.1.4 | MCUP_RS03350 [Mcup_0650] or sucD [Mcup_0651] | -
Succinate:ubiquinone oxidoreductase | succinate(2-) + Ubiquinone <=> Ubiquinol + fumarate(2-) | intracellular | 1.3.5.1 | MCUP_RS06525 [Mcup_1393] or MCUP_RS06530 [Mcup_1394] or MCUP_RS06535 [Mcup_1395] | -
(S)-malate hydro-lyase (fumarate-forming) | H2O + fumarate(2-) <=> (S)-malate | intracellular | 4.2.1.2 | MCUP_RS03805 [Mcup_0749] or MetaCyc_GHTI_773_MONOMER | -
(S)-malate:NAD+ oxidoreductase | H(+) + NADH(2-) + oxaloacetate <=> NAD(+) + (S)-malate | intracellular | 1.1.1.299, 1.1.1.37, 1.1.1.38 | MCUP_RS07675 [Mcup_1632] or MetaCyc_GHTI_1656_MONOMER | -
acetyl-CoA:oxaloacetate C-acetyltransferase (thioester-hydrolysing) | H2O + acetyl-CoA(4-) + oxaloacetate <=> H(+) + CoA + citrate | intracellular | 2.3.3.1, 2.3.3.3, 4.1.3.7 | MCUP_RS03640 [Mcup_0716] or gltA [Mcup_1787] or MCUP_RS07990 [Mcup_1695] or MetaCyc_GHTI_740_MONOMER or MetaCyc_GHTI_1810_MONOMER | -
citrate hydro-lyase (cis-aconitate-forming) | H2O + cis-aconitate(3-) <=> citrate | intracellular | 4.2.1.3, 4.2.1.4 | acnA [Mcup_0752] or MetaCyc_GHTI_776_MONOMER | -
acetyl-CoA:oxaloacetate C-acetyltransferase [(pro-S)-carboxymethyl-forming, ADP-phosphorylating] | CoA + citrate + ATP <=> acetyl-CoA(4-) + oxaloacetate + ADP + phosphate | intracellular | 2.3.3.8, 4.1.3.6 | MCUP_RS03640 [Mcup_0716] or gltA [Mcup_1787] or MCUP_RS07990 [Mcup_1695] | -
pyruvate:ferredoxin 2-oxidoreductase (CoA-acetylating) | H(+) + CO(2) + reduced ferredoxin + acetyl-CoA(4-) <=> CoA + oxidized ferredoxin + pyruvate | intracellular | 1.2.7.-, 1.2.7.1 | MCUP_RS07460 [Mcup_1586] or MCUP_RS07465 [Mcup_1587] or MCUP_RS07470 [Mcup_1588] or MCUP_RS07475 [Mcup_1589] or porB [Mcup_1758] or MCUP_RS08305 [Mcup_1759] or MCUP_RS08310 [Mcup_1760] or MCUP_RS08315 [Mcup_1761] or MCUP_RS01420 [Mcup_0278] or MCUP_RS01610 [Mcup_0313] or MCUP_RS03500 [Mcup_0680] or MCUP_RS05455 [Mcup_1163] or MetaCyc_GHTI_652_MONOMER or MetaCyc_GHTI_655_MONOMER or MetaCyc_GHTI_1610_MONOMER or MetaCyc_GHTI_1611_MONOMER or MetaCyc_GHTI_1612_MONOMER or MetaCyc_GHTI_1613_MONOMER or MetaCyc_GHTI_1781_MONOMER or MetaCyc_GHTI_1783_MONOMER or MetaCyc_GHTI_1784_MONOMER | -
Pyruvate:carbon-dioxide ligase (ADP-forming) | pyruvate + ATP + bicarbonate <=> H(+) + oxaloacetate + ADP + phosphate | intracellular | 6.4.1.1 | - | -
ATP:oxaloacetate carboxy-lyase (transphosphorylating;phosphoenolpyruvate-forming) | CO(2) + ADP + phosphoenolpyruvate <=> ATP + oxaloacetate | intracellular | 4.1.1.49 | MCUP_RS03765 [Mcup_0741] or ppcA [Mcup_1246] or MetaCyc_GHTI_1270_MONOMER | -
Isocitrate:NADP+ oxidoreductase | H(+) + oxalatosuccinate(3-) + NADPH <=> NADP(+) + isocitrate(3-) | intracellular | 1.1.1.42 | MCUP_RS06665 [Mcup_1421] | -
isocitrate hydro-lyase (cis-aconitate-forming) | H2O + cis-aconitate(3-) <=> isocitrate(3-) | intracellular | 4.2.1.3 | acnA [Mcup_0752] | -